D-Glutamine and D-glutamate metabolism in Acinetobacter sp. CIP 64.2
Subsystem of 1217694.0 (lanl/friendlyNets), a genome-scale metabolic model of Acinetobacter sp. CIP 64.2. It holds 3 reactions and 3 genes.
The model file names no subsystems; reactions are grouped by the subsystem or pathway that their identifiers have in BiGG, VMH, KEGG or MetaCyc, so a group may be only a fragment of its pathway.

1. UDP-N-acetylmuramate:L-alanine ligase (ADP-forming), EC 6.3.2.8
   ATP + L-Alanine + UDP-MurNAc => UDP-N-acetylmuramoyl-L-alanine + ADP + Phosphate + H+  (cytosol)
   Genes: ENX18078.1

2. UDP-N-acetylmuramoyl-L-alanine:D-glutamate ligase(ADP-forming), EC 6.3.2.9
   D-Glutamate + ATP + UDP-N-acetylmuramoyl-L-alanine => ADP + Phosphate + H+ + UDP-N-acetylmuramoyl-L-alanyl-D-glutamate  (cytosol)
   Genes: ENX16869.1

3. glutamate racemase, EC 5.1.1.3
   L-Glutamate <=> D-Glutamate  (cytosol)
   Genes: ENX17253.1

Genes: ENX18078.1, ENX16869.1, ENX17253.1